One subsystem of Lactobacillus jensenii 115-3-CHN (Tjmoutinho/Lactobacillus), a genome-scale metabolic model of Lactobacillus jensenii: 7 reactions and 7 genes.
The model file names no subsystems; reactions are grouped by the subsystem or pathway that their identifiers have in BiGG, VMH, KEGG or MetaCyc, so a group may be only a fragment of its pathway.

- Xylose ⇌ D-Lyxulose in the cytosol. D-xylose aldose-ketose-isomerase (EC 5.3.1.5), encoded by 575605_._3_._peg_._610.
- UTP + Glucose-1-phosphate ⇌ PPi + UDP-glucose in the cytosol. UTP:alpha-D-glucose-1-phosphate uridylyltransferase (EC 2.7.7.9), encoded by 575605_._3_._peg_._511.
- H2O + Digalacturonate ⇌ 2 D-Galacturonate in the cytosol. rxn05122 (EC 3.2.1.67), encoded by 575605_._3_._peg_._1195.
- L-ribulose-5-phosphate ⇌ L-Xylulose 5-phosphate in the cytosol. L-ribulose-5-phosphate 3-epimerase (EC 5.-.-.-, 5.1.3.1, 5.1.3.22), encoded by 575605_._3_._peg_._496.
- NADP + L-Lyxitol ⇌ NADPH + H+ + L-Arabinose in the cytosol. L-Arabitol:NADP+ 1-oxidoreductase (EC 1.1.1.21), encoded by 575605_._3_._peg_._1103.
- L-Arabinose ⇌ L-Ribulose in the cytosol. L-Arabinose aldose-ketose-isomerase (EC 5.3.1.4), encoded by 575605_._3_._peg_._598.
- L-Xylulose 1-phosphate ⇌ Glycerone-phosphate + Glycolaldehyde in the cytosol. L-xylulose 1-phosphate glycolaldehyde-lyase (glycerone-phosphate-forming) (EC 4.1.2.19), encoded by 575605_._3_._peg_._528.

Genes: 575605_._3_._peg_._598, 575605_._3_._peg_._610, 575605_._3_._peg_._511, 575605_._3_._peg_._1195, 575605_._3_._peg_._496, 575605_._3_._peg_._1103, 575605_._3_._peg_._528

Subsystem: Pentose and glucuronate interconversions